Gut microbiome atlas model msp_0464: Propanoate metabolism
Organism: [Eubacterium] ramulus 2 (metagenomic species pangenome msp_0464)
11 reactions.
The model file names no subsystems; reactions are grouped by the subsystem or pathway that their identifiers have in BiGG, VMH, KEGG or MetaCyc, so a group may be only a fragment of its pathway.

- NADH + H+ + 2-Oxobutyrate => NAD + 2-Hydroxybutyrate in the cytosol. 2-Hydroxybutyrate:NAD+ oxidoreductase (EC 1.1.1.27), no gene assigned.
- Glycerone-phosphate => Phosphate + H+ + 2-Oxopropanal in the cytosol. Glycerone-phosphate phospho-lyase (EC 4.2.3.3), no gene assigned.
- Acetate + Acetoacetyl-CoA <=> Acetyl-CoA + Acetoacetate in the cytosol. Acetoacetyl-CoA:acetate CoA-transferase (EC 2.8.3.8), no gene assigned.
- NADH + H+ + L-Lactaldehyde => NAD + 1,2-Propanediol in the cytosol. Propane-1,2-diol:NAD+ oxidoreductase (EC 1.1.1.77), no gene assigned.
- NADH + H+ + Propanal => NAD + Optal in the cytosol. Propane-1,3-diol:NAD+ 1-oxidoreductase (EC 1.1.1.202), no gene assigned.
- Lactoyl-CoA <=> H2O + Acrylyl-CoA in the cytosol. Lactoyl-CoA hydro-lyase (EC 4.2.1.54), no gene assigned.
- Propionyl-CoA + Electron-transferring flavoprotein <=> Acrylyl-CoA + Reduced electron-transferring flavoprotein in the cytosol. Propanoyl-CoA:(acceptor) 2,3-oxidoreductase (EC 1.3.99.3), no gene assigned.
- CoA + 2-Oxobutyrate => Formate + Propionyl-CoA in the cytosol. Acetyl-CoA:formate C-acetyltransferase (EC 2.3.1.54), no gene assigned.
- Phosphate + H+ + Propionyl-CoA <=> CoA + Propionyl phosphate in the cytosol. acetyl-CoA:phosphate acetyltransferase (EC 2.3.1.8), no gene assigned.
- ADP + Propionyl phosphate => ATP + H+ + Propionate in the cytosol. ATP:acetate phosphotransferase (EC 2.7.2.1, 2.7.2.15), no gene assigned.
- CoA + 2-Oxobutyrate + 2 Oxidizedferredoxin <=> CO2 + 2 H+ + Propionyl-CoA + 2 Reducedferredoxin in the cytosol. 2-oxobutanoate:ferredoxin 2-oxidoreductase (CoA-propanoylating) (EC 1.2.7.1, 1.2.7.2), no gene assigned.